One subsystem of Lactobacillus plantarum strain Nizo2260 (Tjmoutinho/Lactobacillus), a genome-scale metabolic model of Lactiplantibacillus plantarum: 3 reactions and 2 genes.
The model file names no subsystems; reactions are grouped by the subsystem or pathway that their identifiers have in BiGG, VMH, KEGG or MetaCyc, so a group may be only a fragment of its pathway.

reaction | equation | compartment | EC | gene rule | PMID
Acylamide aminohydrolase | H2O + Benzamide -> NH3 + Benzoate | cytosol | 3.5.1.4 | 1590_._235_._peg_._3003 | -
rxn03721 | H2O + DNTP <-> H+ + PNP + DETP | cytosol | 3.1.8.1 | 1590_._235_._peg_._2799 | -
rxn03837 | H2O + Paraoxon <-> H+ + PNP + Diethylphosphoric acid | cytosol | 3.1.8.1 | 1590_._235_._peg_._2799 | -

Subsystem: Aminobenzoate degradation